Pathway: Metabolic pathways - Clostridium acetobutylicum DSM 1731 (part 2 of 6)
KEGG pathway cae01100
Organism: Clostridium acetobutylicum DSM 1731 (Prokaryotes > Bacteria > Clostridia > Clostridium)
The steps and any description are KEGG's general ones. This genome's genes are matched to them by orthology.

## Ornithine biosynthesis, glutamate => ornithine (module M00028, complete in this genome)
2. N-Acetyl-L-glutamate <=> N-Acetyl-L-glutamate 5-phosphate. ATP + N-Acetyl-L-glutamate <=> ADP + N-Acetyl-L-glutamate 5-phosphate (R02649, EC 2.7.2.8). Catalysed by acetylglutamate kinase: argB (SMB_G2424).
3. N-Acetyl-L-glutamate 5-phosphate <=> N-Acetyl-L-glutamate 5-semialdehyde. N-Acetyl-L-glutamate 5-semialdehyde + Orthophosphate + NADP+ <=> N-Acetyl-L-glutamate 5-phosphate + NADPH + H+ (R03443, EC 1.2.1.38). Catalysed by N-acetyl-gamma-glutamyl-phosphate reductase: argC (SMB_G2425).
4. N-Acetyl-L-glutamate 5-semialdehyde <=> N-Acetylornithine. N-Acetylornithine + 2-Oxoglutarate <=> N-Acetyl-L-glutamate 5-semialdehyde + L-Glutamate (R02283, EC 2.6.1.11). Catalysed by acetylornithine/N-succinyldiaminopimelate aminotransferase: argD.
5. N-Acetylornithine <=> L-Ornithine. N-Acetylornithine + L-Glutamate <=> L-Ornithine + N-Acetyl-L-glutamate (R02282, EC 2.3.1.35). Catalysed by glutamate N-acetyltransferase / amino-acid N-acetyltransferase: argJ, argJ2.

## Guanine ribonucleotide biosynthesis, IMP => GDP,GTP (module M00050, complete in this genome)
1. IMP <=> Xanthosine 5'-phosphate. IMP + NAD+ + H2O <=> Xanthosine 5'-phosphate + NADH + H+ (R01130, EC 1.1.1.205). Catalysed by IMP dehydrogenase: guaB (SMB_G2736).
2. Xanthosine 5'-phosphate <=> GMP. ATP + Xanthosine 5'-phosphate + Ammonia <=> AMP + Diphosphate + GMP (R01230, EC 6.3.5.2). Catalysed by GMP synthase (glutamine-hydrolysing): guaA (SMB_G2735). Alternatively: ATP + Xanthosine 5'-phosphate + L-Glutamine + H2O <=> AMP + Diphosphate + GMP + L-Glutamate (R01231, EC 6.3.5.2). Catalysed by GMP synthase (glutamine-hydrolysing): guaA.
3. GMP <=> GDP. ATP + GMP <=> ADP + GDP (R00332, EC 2.7.4.8). Catalysed by guanylate kinase: SMB_G1237, gmk (SMB_G1743).
4. GDP <=> GTP. ATP + GDP <=> ADP + GTP (R00330, EC 2.7.4.6). Catalysed by nucleoside-diphosphate kinase: SMB_G1014.

## Pyrimidine ribonucleotide biosynthesis, UMP => UDP/UTP,CDP/CTP (module M00052, complete in this genome)
1. UMP <=> UDP. ATP + UMP <=> ADP + UDP (R00158, EC 2.7.4.22). Catalysed by uridylate kinase: pyrH (SMB_G1814).
2. UDP <=> UTP. ATP + UDP <=> ADP + UTP (R00156, EC 2.7.4.6). Catalysed by nucleoside-diphosphate kinase: SMB_G1014.
3. UTP <=> CTP. ATP + UTP + Ammonia <=> ADP + Orthophosphate + CTP (R00571, EC 6.3.4.2). Catalysed by CTP synthase: pyrG (SMB_G2928). Alternatively: ATP + UTP + L-Glutamine + H2O <=> ADP + Orthophosphate + CTP + L-Glutamate (R00573, EC 6.3.4.2). Catalysed by CTP synthase: pyrG.
4. CTP <=> CDP. ATP + CDP <=> ADP + CTP (R00570, EC 2.7.4.6). Catalysed by nucleoside-diphosphate kinase: SMB_G1014.

## Citrate cycle, first carbon oxidation, oxaloacetate => 2-oxoglutarate (module M00010, complete in this genome)
1. Oxaloacetate + Acetyl-CoA <=> Citrate. Citrate + CoA <=> Acetyl-CoA + H2O + Oxaloacetate (R00351, EC 2.3.3.3). Catalysed by citrate (Re)-synthase: leuA1 (SMB_G0987).
2. Citrate <=> Isocitrate. Citrate <=> cis-Aconitate + H2O (R01325, EC 4.2.1.3). Catalysed by aconitate hydratase A / 2-methylisocitrate dehydratase: leuC1 (SMB_G0988). Then: Isocitrate <=> cis-Aconitate + H2O (R01900, EC 4.2.1.3). Catalysed by aconitate hydratase A / 2-methylisocitrate dehydratase: leuC1. Alternatively: Citrate <=> Isocitrate (R01324, EC 4.2.1.3). Catalysed by aconitate hydratase A / 2-methylisocitrate dehydratase: leuC1.
3. Isocitrate <=> 2-Oxoglutarate. Isocitrate + NAD+ <=> 2-Oxoglutarate + CO2 + NADH + H+ (R00709, EC 1.1.1.41). Catalysed by isocitrate dehydrogenase (NAD+): icd (SMB_G0989).

## NAD biosynthesis, aspartate => quinolinate => NAD (module M00115, complete in this genome)
1. L-Aspartate <=> Iminoaspartate. L-Aspartate + Oxygen <=> Iminoaspartate + Hydrogen peroxide (R00481, EC 1.4.3.16). Catalysed by L-aspartate oxidase: nadB (SMB_G1042).
2. Iminoaspartate <=> Quinolinate. Quinolinate + 2 H2O + Orthophosphate <=> Iminoaspartate + Glycerone phosphate (R04292, EC 2.5.1.72). Catalysed by quinolinate synthase: nadA (SMB_G1043).
3. Quinolinate <=> Nicotinate D-ribonucleotide. Nicotinate D-ribonucleotide + Diphosphate + CO2 <=> Quinolinate + 5-Phospho-alpha-D-ribose 1-diphosphate (R03348, EC 2.4.2.19). Catalysed by nicotinate-nucleotide pyrophosphorylase (carboxylating): nadC (SMB_G1041).
4. Nicotinate D-ribonucleotide <=> Deamino-NAD+. ATP + Nicotinate D-ribonucleotide <=> Diphosphate + Deamino-NAD+ (R03005, EC 2.7.7.18). Catalysed by nicotinate-nucleotide adenylyltransferase: nadD (SMB_G1283), SMB_G1806.
5. Deamino-NAD+ <=> NAD+. ATP + Deamino-NAD+ + L-Glutamine + H2O <=> AMP + Diphosphate + NAD+ + L-Glutamate (R00257, EC 6.3.5.1). Catalysed by NAD+ synthase (glutamine-hydrolysing): nadE (SMB_G1068), nadE (SMB_G1807).

## Pantothenate biosynthesis, valine/L-aspartate => pantothenate (module M00119, complete in this genome)
1. L-Valine <=> 3-Methyl-2-oxobutanoic acid. Reaction R01214 (ilvE, SMB_G2259), as in step 5 of module M00019.
2. 3-Methyl-2-oxobutanoic acid <=> 2-Dehydropantoate. 5,10-Methylenetetrahydrofolate + 3-Methyl-2-oxobutanoic acid + H2O <=> Tetrahydrofolate + 2-Dehydropantoate (R01226, EC 2.1.2.11). Catalysed by 3-methyl-2-oxobutanoate hydroxymethyltransferase: panB (SMB_G2950).
3. 2-Dehydropantoate <=> (R)-Pantoate. (R)-Pantoate + NADP+ <=> 2-Dehydropantoate + NADPH + H+ (R02472, EC 1.1.1.169). Catalysed by 2-dehydropantoate 2-reductase: SMB_G2973.
4. New starting compound: L-Aspartate <=> beta-Alanine. L-Aspartate <=> beta-Alanine + CO2 (R00489, EC 4.1.1.11). Catalysed by aspartate 1-decarboxylase: panD (SMB_G2952).
5. (R)-Pantoate + beta-Alanine <=> Pantothenate. ATP + (R)-Pantoate + beta-Alanine <=> AMP + Diphosphate + Pantothenate (R02473, EC 6.3.2.1). Catalysed by pantoate--beta-alanine ligase: panC (SMB_G2951).

## Pentose phosphate pathway, non-oxidative phase, fructose-6P => ribose-5P (module M00007, complete in this genome)
1. D-Fructose 6-phosphate + D-Glyceraldehyde 3-phosphate <=> D-Erythrose 4-phosphate + D-Xylulose 5-phosphate (R01067, EC 2.2.1.1). Catalysed by transketolase: tkt (SMB_G0961), tkt (SMB_G1371).
2. D-Erythrose 4-phosphate + D-Fructose 6-phosphate <=> Sedoheptulose 7-phosphate + D-Glyceraldehyde 3-phosphate. Sedoheptulose 7-phosphate + D-Glyceraldehyde 3-phosphate <=> D-Erythrose 4-phosphate + D-Fructose 6-phosphate (R08575, EC 2.2.1.2). Catalysed by transaldolase: tal (SMB_G1370).
3. Sedoheptulose 7-phosphate + D-Glyceraldehyde 3-phosphate <=> D-Ribose 5-phosphate + D-Xylulose 5-phosphate (R01641, EC 2.2.1.1). Catalysed by transketolase: tkt.
4. D-Xylulose 5-phosphate <=> D-Ribulose 5-phosphate. D-Ribulose 5-phosphate <=> D-Xylulose 5-phosphate (R01529, EC 5.1.3.1). Catalysed by ribulose-phosphate 3-epimerase: rpe (SMB_G1755).
5. D-Ribulose 5-phosphate <=> D-Ribose 5-phosphate. D-Ribose 5-phosphate <=> D-Ribulose 5-phosphate (R01056, EC 5.3.1.6). Catalysed by ribose 5-phosphate isomerase A: rpiA (SMB_G1456); ribose 5-phosphate isomerase B: SMB_G0742, rpiB (SMB_G2916).

## Coenzyme A biosynthesis, pantothenate => CoA (module M00120, complete in this genome)
1. Pantothenate <=> D-4'-Phosphopantothenate. ATP + Pantothenate <=> ADP + D-4'-Phosphopantothenate (R03018, EC 2.7.1.33). Catalysed by type III pantothenate kinase: coaX (SMB_G3237).
2. D-4'-Phosphopantothenate <=> (R)-4'-Phosphopantothenoyl-L-cysteine. CTP + D-4'-Phosphopantothenate + L-Cysteine <=> CMP + Diphosphate + (R)-4'-Phosphopantothenoyl-L-cysteine (R04231, EC 6.3.2.5). Catalysed by phosphopantothenoylcysteine decarboxylase / phosphopantothenate---cysteine ligase: coaBC (SMB_G1745).
3. (R)-4'-Phosphopantothenoyl-L-cysteine <=> Pantetheine 4'-phosphate. (R)-4'-Phosphopantothenoyl-L-cysteine <=> Pantetheine 4'-phosphate + CO2 (R03269, EC 4.1.1.36). Catalysed by phosphopantothenoylcysteine decarboxylase / phosphopantothenate---cysteine ligase: coaBC.
4. Pantetheine 4'-phosphate <=> Dephospho-CoA. ATP + Pantetheine 4'-phosphate <=> Diphosphate + Dephospho-CoA (R03035, EC 2.7.7.3). Catalysed by pantetheine-phosphate adenylyltransferase: kdtB (SMB_G1763).
5. Dephospho-CoA <=> CoA. ATP + Dephospho-CoA <=> ADP + CoA (R00130, EC 2.7.1.24). Catalysed by dephospho-CoA kinase: coaE (SMB_G1117).

## Galacturonate degradation, bacteria, galacturonate => pyruvate + glyceraldehyde-3P (module M00631, complete in this genome)
1. D-Galacturonate <=> D-Tagaturonate (R01983, EC 5.3.1.12). Catalysed by glucuronate isomerase: uxaC (SMB_G0706).
2. D-Tagaturonate <=> D-Altronate. D-Altronate + NAD+ <=> D-Tagaturonate + NADH + H+ (R02555, EC 1.1.1.58). Catalysed by tagaturonate reductase: uxaB (SMB_G0709).
3. D-Altronate <=> 2-Dehydro-3-deoxy-D-gluconate. D-Altronate <=> 2-Dehydro-3-deoxy-D-gluconate + H2O (R01540, EC 4.2.1.7). Catalysed by altronate hydrolase: uxaA (SMB_G0710).
4. 2-Dehydro-3-deoxy-D-gluconate <=> 2-Dehydro-3-deoxy-6-phospho-D-gluconate. ATP + 2-Dehydro-3-deoxy-D-gluconate <=> ADP + 2-Dehydro-3-deoxy-6-phospho-D-gluconate (R01541, EC 2.7.1.45). Catalysed by 2-dehydro-3-deoxygluconokinase: kdgK (SMB_G0403), SMB_G2719.
5. 2-Dehydro-3-deoxy-6-phospho-D-gluconate <=> Pyruvate + D-Glyceraldehyde 3-phosphate. 2-Dehydro-3-deoxy-6-phospho-D-gluconate <=> D-Glyceraldehyde 3-phosphate + Pyruvate (R05605, EC 4.1.2.14). Catalysed by 2-dehydro-3-deoxyphosphogluconate aldolase / (4S)-4-hydroxy-2-oxoglutarate aldolase: kdgA (SMB_G0402), SMB_G3009.

## Adenine ribonucleotide biosynthesis, IMP => ADP,ATP (module M00049, complete in this genome)
1. IMP <=> N6-(1,2-Dicarboxyethyl)-AMP. GTP + IMP + L-Aspartate <=> GDP + Orthophosphate + N6-(1,2-Dicarboxyethyl)-AMP (R01135, EC 6.3.4.4). Catalysed by adenylosuccinate synthase: purA (SMB_G3634).
2. N6-(1,2-Dicarboxyethyl)-AMP <=> AMP. N6-(1,2-Dicarboxyethyl)-AMP <=> Fumarate + AMP (R01083, EC 4.3.2.2). Catalysed by adenylosuccinate lyase: purB (SMB_G1846).
3. AMP <=> ADP. ATP + AMP <=> 2 ADP (R00127, EC 2.7.4.3). Catalysed by adenylate kinase: adk (SMB_G3148).
4. ADP <=> ATP. ATP + NDP <=> ADP + Nucleoside triphosphate (R00331, EC 2.7.4.6). Catalysed by nucleoside-diphosphate kinase: SMB_G1014.

## C1-unit interconversion, prokaryotes (module M00140, complete in this genome)
1. Tetrahydrofolate <=> 5,10-Methylenetetrahydrofolate. 5,10-Methylenetetrahydrofolate + Glycine + H2O <=> Tetrahydrofolate + L-Serine (R00945, EC 2.1.2.1). Catalysed by glycine hydroxymethyltransferase: glyA (SMB_G2297).
2. 5,10-Methylenetetrahydrofolate <=> 5,10-Methenyltetrahydrofolate. 5,10-Methylenetetrahydrofolate + NADP+ <=> 5,10-Methenyltetrahydrofolate + NADPH (R01220, EC 1.5.1.5). Catalysed by methylenetetrahydrofolate dehydrogenase (NADP+) / methenyltetrahydrofolate cyclohydrolase: folD (SMB_G2116).
3. 5,10-Methenyltetrahydrofolate <=> 10-Formyltetrahydrofolate. 5,10-Methenyltetrahydrofolate + H2O <=> 10-Formyltetrahydrofolate + H+ (R01655, EC 3.5.4.9). Catalysed by methylenetetrahydrofolate dehydrogenase (NADP+) / methenyltetrahydrofolate cyclohydrolase: folD; methenyltetrahydrofolate cyclohydrolase: fchA (SMB_G2344).
4. 10-Formyltetrahydrofolate <=> Tetrahydrofolate. Tetrahydrofolate + Formate + ATP <=> ADP + Orthophosphate + 10-Formyltetrahydrofolate (R00943, EC 6.3.4.3). Catalysed by formate--tetrahydrofolate ligase: fhs (SMB_G3238).

## Formaldehyde assimilation, ribulose monophosphate pathway (module M00345, complete in this genome)
1. D-Ribulose 5-phosphate + Formaldehyde <=> D-arabino-Hex-3-ulose 6-phosphate (R05338, EC 4.1.2.43). Catalysed by 3-hexulose-6-phosphate synthase: sgbH (SMB_G0404).
2. D-arabino-Hex-3-ulose 6-phosphate <=> D-Fructose 6-phosphate (R05339, EC 5.3.1.27). Catalysed by 6-phospho-3-hexuloisomerase: SMB_G0405.
3. D-Fructose 6-phosphate <=> D-Fructose 1,6-bisphosphate. Reaction R00756 (pfkA), as in step 3 of module M00001.
4. D-Fructose 1,6-bisphosphate <=> D-Glyceraldehyde 3-phosphate. Reaction R01068 (alf, fba), as in step 4 of module M00001.

## Galactose degradation, Leloir pathway, galactose => alpha-D-glucose-1P (module M00632, complete in this genome)
1. D-Galactose <=> alpha-D-Galactose (R10619, EC 5.1.3.3). Catalysed by aldose 1-epimerase: SMB_G0711, galM (SMB_G1372).
2. alpha-D-Galactose <=> alpha-D-Galactose 1-phosphate. ATP + alpha-D-Galactose <=> ADP + alpha-D-Galactose 1-phosphate (R01092, EC 2.7.1.6). Catalysed by galactokinase: galK (SMB_G2995).
3. alpha-D-Galactose 1-phosphate + UDP-glucose <=> UDP-alpha-D-galactose + D-Glucose 1-phosphate. UDP-glucose + alpha-D-Galactose 1-phosphate <=> D-Glucose 1-phosphate + UDP-alpha-D-galactose (R00955, EC 2.7.7.12). Catalysed by UDPglucose--hexose-1-phosphate uridylyltransferase: galT (SMB_G2880), galT (SMB_G2997).
4. UDP-alpha-D-galactose <=> UDP-glucose. UDP-glucose <=> UDP-alpha-D-galactose (R00291, EC 5.1.3.2). Catalysed by UDP-glucose 4-epimerase: galE (SMB_G1454), galE (SMB_G2368), SMB_G2996.

## Leucine biosynthesis, 2-oxoisovalerate => 2-oxoisocaproate (module M00432, complete in this genome)
1. 3-Methyl-2-oxobutanoic acid + Acetyl-CoA <=> alpha-Isopropylmalate. alpha-Isopropylmalate + CoA <=> Acetyl-CoA + 3-Methyl-2-oxobutanoic acid + H2O (R01213, EC 2.3.3.13). Catalysed by 2-isopropylmalate synthase: leuA (SMB_G0278), SMB_G3210.
2. alpha-Isopropylmalate => (2R,3S)-3-Isopropylmalate. alpha-Isopropylmalate <=> 2-Isopropylmaleate + H2O (R03968, EC 4.2.1.33). Catalysed by 3-isopropylmalate/(R)-2-methylmalate dehydratase large subunit: leuC (SMB_G3209); 3-isopropylmalate/(R)-2-methylmalate dehydratase small subunit: leuD (SMB_G3208). Then: (2R,3S)-3-Isopropylmalate <=> 2-Isopropylmaleate + H2O (R04001, EC 4.2.1.33). Catalysed by 3-isopropylmalate/(R)-2-methylmalate dehydratase large subunit: leuC; 3-isopropylmalate/(R)-2-methylmalate dehydratase small subunit: leuD.
3. (2R,3S)-3-Isopropylmalate <=> 4-Methyl-2-oxopentanoate. (2R,3S)-3-Isopropylmalate + NAD+ <=> (2S)-2-Isopropyl-3-oxosuccinate + NADH + H+ (R04426, EC 1.1.1.85). Catalysed by 3-isopropylmalate dehydrogenase: leuB (SMB_G3207). Then: 4-Methyl-2-oxopentanoate + CO2 <=> (2S)-2-Isopropyl-3-oxosuccinate (R01652). Non-enzymatic.

## Fatty acid biosynthesis, initiation (module M00082, complete in this genome)
1. Acetyl-CoA <=> Malonyl-CoA. ATP + Acetyl-CoA + HCO3- <=> ADP + Orthophosphate + Malonyl-CoA (R00742, EC 6.4.1.2). Catalysed by acetyl-CoA carboxylase, biotin carboxylase subunit: accC (SMB_G3611); acetyl-CoA carboxylase carboxyl transferase subunit alpha: accA (SMB_G3609); acetyl-CoA carboxylase carboxyl transferase subunit beta: accD (SMB_G3610); acetyl-CoA carboxylase biotin carboxyl carrier protein: SMB_G2323, accB (SMB_G3613).
2. Malonyl-CoA <=> Malonyl-[acyl-carrier protein]. Malonyl-CoA + Acyl-carrier protein <=> CoA + Malonyl-[acyl-carrier protein] (R01626, EC 2.3.1.39). Catalysed by [acyl-carrier-protein] S-malonyltransferase: fabD (SMB_G3616).
3. From the substrate of step 1: Acetyl-CoA <=> Acetyl-[acyl-carrier protein]. Reaction R01624. No gene is listed for this step.
4. Acetyl-[acyl-carrier protein] + Malonyl-[acyl-carrier protein] <=> Acetoacetyl-[acp]. Reaction R04355 (fabF, SMB_G3614, abf), as in step 1 of module M00083.
* Alternative to steps 3-4: Acetyl-CoA + Malonyl-[acyl-carrier protein] <=> Acetoacetyl-[acp]. Acetyl-CoA + Malonyl-[acyl-carrier protein] <=> Acetoacetyl-[acp] + CoA + CO2 (R10707, EC 2.3.1.180). Catalysed by 3-oxoacyl-[acyl-carrier-protein] synthase III: fabH (SMB_G0830), fabH (SMB_G3619).

## dTDP-L-Rha biosynthesis, Glc-1P => dTDP-L-Rha (module M00793, complete in this genome)
1. D-Glucose 1-phosphate <=> dTDP-glucose. dTTP + D-Glucose 1-phosphate <=> Diphosphate + dTDP-glucose (R02328, EC 2.7.7.24). Catalysed by glucose-1-phosphate thymidylyltransferase: rmlA (SMB_G2367).
2. dTDP-glucose <=> dTDP-4-oxo-6-deoxy-D-glucose. dTDP-glucose <=> dTDP-4-oxo-6-deoxy-D-glucose + H2O (R06513, EC 4.2.1.46). Catalysed by dTDP-glucose 4,6-dehydratase: rfbB (SMB_G2366).
3. dTDP-4-oxo-6-deoxy-D-glucose <=> dTDP-4-dehydro-beta-L-rhamnose (R06514, EC 5.1.3.13). Catalysed by dTDP-4-dehydrorhamnose 3,5-epimerase: rmlC (SMB_G2365).
4. dTDP-4-dehydro-beta-L-rhamnose <=> dTDP-L-rhamnose. dTDP-L-rhamnose + NADP+ <=> dTDP-4-dehydro-beta-L-rhamnose + NADPH + H+ (R02777, EC 1.1.1.133). Catalysed by dTDP-4-dehydrorhamnose reductase: spsK (SMB_G2349), SMB_P120.

## Glycogen biosynthesis, glucose-1P => glycogen/starch (module M00854, complete in this genome)
1. D-Glucose 1-phosphate <=> UDP-glucose. UTP + D-Glucose 1-phosphate <=> Diphosphate + UDP-glucose (R00289, EC 2.7.7.9). Catalysed by UTP--glucose-1-phosphate uridylyltransferase: yngB (SMB_G2283), SMB_G2369.
2. UDP-glucose <=> Amylose. Reaction R00292. No gene is listed for this step.
3. From the substrate of step 1: D-Glucose 1-phosphate <=> ADP-glucose. ATP + D-Glucose 1-phosphate <=> Diphosphate + ADP-glucose (R00948, EC 2.7.7.27). Catalysed by glucose-1-phosphate adenylyltransferase: glgC (SMB_G2270), SMB_G2271.
4. ADP-glucose <=> Amylose. ADP-glucose + Amylose <=> ADP + Amylose (R02421, EC 2.4.1.21). Catalysed by starch synthase: glgA (SMB_G2272).
5. Amylose <=> Starch (R02110, EC 2.4.1.18). Catalysed by 1,4-alpha-glucan branching enzyme: SMB_G2449.

## Thiamine salvage pathway, HMP/HET => TMP (module M00899, complete in this genome)
1. 5-(2-Hydroxyethyl)-4-methylthiazole <=> 4-Methyl-5-(2-phosphooxyethyl)thiazole. ATP + 5-(2-Hydroxyethyl)-4-methylthiazole <=> ADP + 4-Methyl-5-(2-phosphooxyethyl)thiazole (R04448, EC 2.7.1.50). Catalysed by hydroxyethylthiazole kinase: thiM (SMB_G3132).
2. New starting compound: 4-Amino-5-hydroxymethyl-2-methylpyrimidine <=> 4-Amino-2-methyl-5-(phosphooxymethyl)pyrimidine. ATP + 4-Amino-5-hydroxymethyl-2-methylpyrimidine <=> ADP + 4-Amino-2-methyl-5-(phosphooxymethyl)pyrimidine (R03471, EC 2.7.1.49). Catalysed by hydroxymethylpyrimidine/phosphomethylpyrimidine kinase: thiDE (SMB_G3131).
3. 4-Amino-2-methyl-5-(phosphooxymethyl)pyrimidine <=> 4-Amino-5-hydroxymethyl-2-methylpyrimidine diphosphate. ATP + 4-Amino-2-methyl-5-(phosphooxymethyl)pyrimidine <=> ADP + 4-Amino-5-hydroxymethyl-2-methylpyrimidine diphosphate (R04509, EC 2.7.4.7). Catalysed by hydroxymethylpyrimidine/phosphomethylpyrimidine kinase: thiDE.
4. 4-Amino-5-hydroxymethyl-2-methylpyrimidine diphosphate + 4-Methyl-5-(2-phosphooxyethyl)thiazole <=> Thiamin monophosphate. 4-Amino-5-hydroxymethyl-2-methylpyrimidine diphosphate + 4-Methyl-5-(2-phosphooxyethyl)thiazole <=> Diphosphate + Thiamin monophosphate (R03223, EC 2.5.1.3). Catalysed by thiamine-phosphate pyrophosphorylase: SMB_G0505, thiE (SMB_G2956).

## GDP-DDmanHep biosynthesis, sedoheptulose-7P => GDP-DDmanHep (module M01028, complete in this genome)
1. Sedoheptulose 7-phosphate <=> D-glycero-alpha-D-manno-Heptose 7-phosphate (R09769, EC 5.3.1.28). Catalysed by D-sedoheptulose 7-phosphate isomerase: gmhA (SMB_G3090).
2. D-glycero-alpha-D-manno-Heptose 7-phosphate <=> D-glycero-alpha-D-manno-Heptose 1,7-bisphosphate. D-glycero-alpha-D-manno-Heptose 7-phosphate + ATP <=> D-glycero-alpha-D-manno-Heptose 1,7-bisphosphate + ADP (R09770, EC 2.7.1.168). Catalysed by D-glycero-alpha-D-manno-heptose-7-phosphate kinase: mvk (SMB_G3091).
3. D-glycero-alpha-D-manno-Heptose 1,7-bisphosphate <=> D-glycero-alpha-D-manno-Heptose 1-phosphate. D-glycero-alpha-D-manno-Heptose 1,7-bisphosphate + H2O <=> D-glycero-alpha-D-manno-Heptose 1-phosphate + Orthophosphate (R09771, EC 3.1.3.83). Catalysed by D-glycero-D-manno-heptose 1,7-bisphosphate phosphatase: SMB_G3089.
4. D-glycero-alpha-D-manno-Heptose 1-phosphate <=> GDP-D-glycero-alpha-D-manno-heptose. D-glycero-alpha-D-manno-Heptose 1-phosphate + GTP <=> GDP-D-glycero-alpha-D-manno-heptose + Diphosphate (R09772, EC 2.7.7.71). Catalysed by D-glycero-alpha-D-manno-heptose 1-phosphate guanylyltransferase: SMB_G3092.

## Proline biosynthesis, glutamate => proline (module M00015, complete in this genome)
1. L-Glutamate <=> L-Glutamyl 5-phosphate. ATP + L-Glutamate <=> ADP + L-Glutamyl 5-phosphate (R00239, EC 2.7.2.11). Catalysed by glutamate 5-kinase: proB (SMB_G3289).
2. L-Glutamyl 5-phosphate <=> L-Glutamate 5-semialdehyde. L-Glutamate 5-semialdehyde + Orthophosphate + NADP+ <=> L-Glutamyl 5-phosphate + NADPH + H+ (R03313, EC 1.2.1.41). Catalysed by glutamate-5-semialdehyde dehydrogenase: proA (SMB_G3290).
3. L-Glutamate 5-semialdehyde <=> (S)-1-Pyrroline-5-carboxylate. L-Glutamate 5-semialdehyde <=> (S)-1-Pyrroline-5-carboxylate + H2O (R03314). Non-enzymatic.
4. (S)-1-Pyrroline-5-carboxylate <=> L-Proline. L-Proline + NADP+ <=> (S)-1-Pyrroline-5-carboxylate + NADPH + H+ (R01251, EC 1.5.1.2). Catalysed by pyrroline-5-carboxylate reductase: proC (SMB_G3288).

## Phosphatidylethanolamine (PE) biosynthesis, PA => PS => PE (module M00093, complete in this genome)
1. Phosphatidate <=> CDP-diacylglycerol. CTP + Phosphatidate <=> Diphosphate + CDP-diacylglycerol (R01799, EC 2.7.7.41). Catalysed by phosphatidate cytidylyltransferase: cdsA (SMB_G1817).
2. CDP-diacylglycerol <=> Phosphatidylserine. CDP-diacylglycerol + L-Serine <=> CMP + Phosphatidylserine (R01800, EC 2.7.8.8). Catalysed by CDP-diacylglycerol---serine O-phosphatidyltransferase: pssA (SMB_G0690), SMB_G0814.
3. Phosphatidylserine <=> Phosphatidylethanolamine. Phosphatidylserine <=> Phosphatidylethanolamine + CO2 (R02055, EC 4.1.1.65). Catalysed by phosphatidylserine decarboxylase: psd1 (SMB_G0031), psd (SMB_G0815).

## Arginine biosynthesis, ornithine => arginine (module M00844, complete in this genome)
1. Carbamoyl phosphate + L-Ornithine <=> L-Citrulline. Carbamoyl phosphate + L-Ornithine <=> Orthophosphate + L-Citrulline (R01398, EC 2.1.3.3). Catalysed by ornithine carbamoyltransferase: argF (SMB_G0324).
2. L-Citrulline + L-Aspartate <=> N-(L-Arginino)succinate. ATP + L-Citrulline + L-Aspartate <=> AMP + Diphosphate + N-(L-Arginino)succinate (R01954, EC 6.3.4.5). Catalysed by argininosuccinate synthase: argG (SMB_G0990).
3. N-(L-Arginino)succinate <=> L-Arginine + Fumarate. N-(L-Arginino)succinate <=> Fumarate + L-Arginine (R01086, EC 4.3.2.1). Catalysed by argininosuccinate lyase: argH (SMB_G0991).

## Heme biosynthesis, archaea, siroheme => heme (module M00847, complete in this genome)
1. Siroheme <=> 12,18-Didecarboxysiroheme. Siroheme <=> 12,18-Didecarboxysiroheme + 2 CO2 (R12000, EC 4.1.1.111). Catalysed by siroheme decarboxylase: nirH (SMB_G2829), SMB_G2830.
2. 12,18-Didecarboxysiroheme <=> Fe-coproporphyrin III (R12001). Catalysed by Fe-coproporphyrin III synthase: pqqE (SMB_G2832).
3. Fe-coproporphyrin III <=> Heme. Fe-coproporphyrin III + 2 S-Adenosyl-L-methionine <=> Heme + 2 CO2 + 2 5'-Deoxyadenosine + 2 L-Methionine (R12002, EC 1.3.98.6). Catalysed by AdoMet-dependent heme synthase: albA (SMB_G2831).

## GDP-Man biosynthesis, Fru-6P => GDP-Man (module M01000, complete in this genome)
1. D-Fructose 6-phosphate <=> D-Mannose 6-phosphate. D-Mannose 6-phosphate <=> D-Fructose 6-phosphate (R00772, EC 5.3.1.8). Catalysed by mannose-6-phosphate isomerase: pmi (SMB_G2954).
2. D-Mannose 6-phosphate <=> D-Mannose 1-phosphate (R01818, EC 5.4.2.8). Catalysed by mannose-1-phosphate guanylyltransferase / phosphomannomutase: mpg1 (SMB_G3017).
3. D-Mannose 1-phosphate <=> GDP-mannose. GTP + D-Mannose 1-phosphate <=> Diphosphate + GDP-mannose (R00885, EC 2.7.7.13). Catalysed by mannose-1-phosphate guanylyltransferase: SMB_G3004, manC2 (SMB_G3094), manC2 (SMB_G3108); mannose-1-phosphate guanylyltransferase / phosphomannomutase: mpg1.

## Cysteine biosynthesis, serine => cysteine (module M00021, complete in this genome)
1. L-Serine <=> O-Acetyl-L-serine. L-Serine + Acetyl-CoA <=> O-Acetyl-L-serine + CoA (R00586, EC 2.3.1.30). Catalysed by serine O-acetyltransferase: cysE (SMB_G0701).
2. O-Acetyl-L-serine + Hydrogen sulfide <=> L-Cysteine. O-Acetyl-L-serine + Hydrogen sulfide <=> L-Cysteine + Acetate (R00897, EC 2.5.1.47). Catalysed by cysteine synthase: mccA (SMB_G0948), cysK (SMB_G2268).

## Phosphate acetyltransferase-acetate kinase pathway, acetyl-CoA => acetate (module M00579, complete in this genome)
1. Acetyl-CoA <=> Acetyl phosphate. Acetyl-CoA + Orthophosphate <=> CoA + Acetyl phosphate (R00230, EC 2.3.1.8). Catalysed by phosphate acetyltransferase: pta (SMB_G1767).
2. Acetyl phosphate <=> Acetate. ATP + Acetate <=> ADP + Acetyl phosphate (R00315, EC 2.7.2.1). Catalysed by acetate kinase: ackA (SMB_G1768).

## GDP-L-Fuc biosynthesis, GDP-Man => GDP-L-Fuc (module M01016, complete in this genome)
1. GDP-mannose <=> GDP-4-dehydro-6-deoxy-D-mannose. GDP-mannose <=> GDP-4-dehydro-6-deoxy-D-mannose + H2O (R00888, EC 4.2.1.47). Catalysed by GDPmannose 4,6-dehydratase: rfbD (SMB_G2213).
2. GDP-4-dehydro-6-deoxy-D-mannose <=> GDP-L-fucose. GDP-L-fucose + NADP+ <=> GDP-4-dehydro-6-deoxy-D-mannose + NADPH + H+ (R05692, EC 1.1.1.271). Catalysed by GDP-L-fucose synthase: fcl (SMB_G2212).

## Tetrahydrofolate biosynthesis, GTP => THF (module M00126, partly present)
1. GTP <=> Formamidopyrimidine nucleoside triphosphate. GTP + H2O <=> Formamidopyrimidine nucleoside triphosphate (R00428, EC 3.5.4.16). Catalysed by GTP cyclohydrolase IA: folE (SMB_G3667).
2. Formamidopyrimidine nucleoside triphosphate <=> 2,5-Diaminopyrimidine nucleoside triphosphate. Formamidopyrimidine nucleoside triphosphate + H2O <=> 2,5-Diaminopyrimidine nucleoside triphosphate + Formate (R05046, EC 3.5.4.16). Catalysed by GTP cyclohydrolase IA: folE.
3. 2,5-Diaminopyrimidine nucleoside triphosphate <=> 2,5-Diamino-6-(5'-triphosphoryl-3',4'-trihydroxy-2'-oxopentyl)-amino-4-oxopyrimidine (R05048, EC 3.5.4.16). Catalysed by GTP cyclohydrolase IA: folE.
4. 2,5-Diamino-6-(5'-triphosphoryl-3',4'-trihydroxy-2'-oxopentyl)-amino-4-oxopyrimidine <=> 7,8-Dihydroneopterin 3'-triphosphate. 7,8-Dihydroneopterin 3'-triphosphate + H2O <=> 2,5-Diamino-6-(5'-triphosphoryl-3',4'-trihydroxy-2'-oxopentyl)-amino-4-oxopyrimidine (R04639, EC 3.5.4.16). Catalysed by GTP cyclohydrolase IA: folE.
5. 7,8-Dihydroneopterin 3'-triphosphate <=> Dihydroneopterin phosphate. Reaction R04638. No gene is listed for this step.
6. Dihydroneopterin phosphate <=> 7,8-Dihydroneopterin. Reaction R04621. No gene is listed for this step.
7. 7,8-Dihydroneopterin <=> 6-(Hydroxymethyl)-7,8-dihydropterin. 7,8-Dihydroneopterin <=> Glycolaldehyde + 6-(Hydroxymethyl)-7,8-dihydropterin (R03504, EC 4.1.2.25). Catalysed by dihydroneopterin aldolase / 2-amino-4-hydroxy-6-hydroxymethyldihydropteridine diphosphokinase: folA_folK (SMB_G2963).
8. 6-(Hydroxymethyl)-7,8-dihydropterin <=> 6-Hydroxymethyl-7,8-dihydropterin diphosphate. ATP + 6-(Hydroxymethyl)-7,8-dihydropterin <=> AMP + 6-Hydroxymethyl-7,8-dihydropterin diphosphate (R03503, EC 2.7.6.3). Catalysed by dihydroneopterin aldolase / 2-amino-4-hydroxy-6-hydroxymethyldihydropteridine diphosphokinase: folA_folK.
9. From the product of step 7: 6-(Hydroxymethyl)-7,8-dihydropterin <=> Dihydropteroate. 6-(Hydroxymethyl)-7,8-dihydropterin + 4-Aminobenzoate <=> Dihydropteroate + H2O (R03066, EC 2.5.1.15). Catalysed by dihydropteroate synthase: folP (SMB_G2962).
10. From the product of step 8: 6-Hydroxymethyl-7,8-dihydropterin diphosphate <=> Dihydropteroate. 6-Hydroxymethyl-7,8-dihydropterin diphosphate + 4-Aminobenzoate <=> Diphosphate + Dihydropteroate (R03067, EC 2.5.1.15). Catalysed by dihydropteroate synthase: folP.
11. Dihydropteroate <=> Dihydrofolate. ATP + Dihydropteroate + L-Glutamate <=> ADP + Orthophosphate + Dihydrofolate (R02237, EC 6.3.2.12, 6.3.2.17). Catalysed by dihydrofolate synthase / folylpolyglutamate synthase: folC (SMB_G2433).
12. Dihydrofolate <=> Tetrahydrofolate. Tetrahydrofolate + NAD+ <=> Dihydrofolate + NADH + H+ (R00936, EC 1.5.1.3). Catalysed by dihydrofolate reductase: dfrA (SMB_G3040). Alternatively: Tetrahydrofolate + NADP+ <=> Dihydrofolate + NADPH + H+ (R00939, EC 1.5.1.3). Catalysed by dihydrofolate reductase: dfrA.

## Reductive pentose phosphate cycle (Calvin cycle) (module M00165, partly present)
1. CO2 + D-Ribulose 1,5-bisphosphate <=> 3-Phospho-D-glycerate. Reaction R00024. No gene is listed for this step.
2. 3-Phospho-D-glycerate <=> 3-Phospho-D-glyceroyl phosphate. Reaction R01512 (pgk), as in step 7 of module M00001.
3. 3-Phospho-D-glyceroyl phosphate <=> D-Glyceraldehyde 3-phosphate. Reaction R01061 (gapC), as in step 6 of module M00001.
4. D-Glyceraldehyde 3-phosphate <=> Glycerone phosphate. Reaction R01015 (tpiA), as in step 5 of module M00001.
5. D-Glyceraldehyde 3-phosphate + Glycerone phosphate <=> D-Fructose 1,6-bisphosphate. Reaction R01068 (alf, fba), as in step 4 of module M00001.
6. D-Fructose 1,6-bisphosphate <=> D-Fructose 6-phosphate. D-Fructose 1,6-bisphosphate + H2O <=> D-Fructose 6-phosphate + Orthophosphate (R00762, EC 3.1.3.11). Catalysed by fructose-1,6-bisphosphatase II: glpX (SMB_G1106); fructose-1,6-bisphosphatase III: fbp (SMB_G1597).
7. D-Fructose 6-phosphate + D-Glyceraldehyde 3-phosphate <=> D-Erythrose 4-phosphate + D-Xylulose 5-phosphate. Reaction R01067 (tkt), as in step 1 of module M00007.
8. D-Erythrose 4-phosphate + Glycerone phosphate <=> Sedoheptulose 1,7-bisphosphate. Sedoheptulose 1,7-bisphosphate <=> Glycerone phosphate + D-Erythrose 4-phosphate (R01829, EC 4.1.2.13). Catalysed by fructose-bisphosphate aldolase, class I: alf; fructose-bisphosphate aldolase, class II: fba.
9. From the product of step 7: D-Erythrose 4-phosphate + D-Fructose 6-phosphate <=> Sedoheptulose 7-phosphate + D-Glyceraldehyde 3-phosphate. Reaction R08575 (tal), as in step 2 of module M00007.
10. From the product of step 8: Sedoheptulose 1,7-bisphosphate <=> Sedoheptulose 7-phosphate. Reaction R01845. No gene is listed for this step.
11. Sedoheptulose 7-phosphate + D-Glyceraldehyde 3-phosphate <=> D-Ribose 5-phosphate + D-Xylulose 5-phosphate. Reaction R01641 (tkt), as in step 3 of module M00007.
12. D-Ribose 5-phosphate <=> D-Ribulose 5-phosphate. Reaction R01056 (rpiA, SMB_G0742, rpiB), as in step 5 of module M00007.
13. From the product of step 11: D-Xylulose 5-phosphate <=> D-Ribulose 5-phosphate. Reaction R01529 (rpe), as in step 4 of module M00007.
14. D-Ribulose 5-phosphate <=> D-Ribulose 1,5-bisphosphate. Reaction R01523. No gene is listed for this step.

## De novo purine biosynthesis, PRPP + glutamine => IMP (module M00048, partly present)
1. 5-Phospho-alpha-D-ribose 1-diphosphate + L-Glutamine <=> 5-Phosphoribosylamine. 5-Phosphoribosylamine + Diphosphate + L-Glutamate <=> L-Glutamine + 5-Phospho-alpha-D-ribose 1-diphosphate + H2O (R01072, EC 2.4.2.14). Catalysed by amidophosphoribosyltransferase: purF (SMB_G1416).
2. 5-Phosphoribosylamine <=> 5'-Phosphoribosylglycinamide. ATP + 5-Phosphoribosylamine + Glycine <=> ADP + Orthophosphate + 5'-Phosphoribosylglycinamide (R04144, EC 6.3.4.13). Catalysed by phosphoribosylamine---glycine ligase: purD (SMB_G1420).
3. 5'-Phosphoribosylglycinamide <=> 5'-Phosphoribosyl-N-formylglycinamide. 10-Formyltetrahydrofolate + 5'-Phosphoribosylglycinamide <=> Tetrahydrofolate + 5'-Phosphoribosyl-N-formylglycinamide (R04325, EC 2.1.2.2). Catalysed by phosphoribosylglycinamide formyltransferase 1: purN (SMB_G1418).
4. 5'-Phosphoribosyl-N-formylglycinamide <=> 2-(Formamido)-N1-(5'-phosphoribosyl)acetamidine. ATP + 5'-Phosphoribosyl-N-formylglycinamide + L-Glutamine + H2O <=> ADP + Orthophosphate + 2-(Formamido)-N1-(5'-phosphoribosyl)acetamidine + L-Glutamate (R04463, EC 6.3.5.3). Catalysed by phosphoribosylformylglycinamidine synthase: purQ_purL (SMB_G1680).
5. 2-(Formamido)-N1-(5'-phosphoribosyl)acetamidine <=> Aminoimidazole ribotide. ATP + 2-(Formamido)-N1-(5'-phosphoribosyl)acetamidine <=> ADP + Orthophosphate + Aminoimidazole ribotide (R04208, EC 6.3.3.1). Catalysed by phosphoribosylformylglycinamidine cyclo-ligase: purM (SMB_G1417).
6. Aminoimidazole ribotide <=> 5-Carboxyamino-1-(5-phospho-D-ribosyl)imidazole. Reaction R07404. No gene is listed for this step.
7. 5-Carboxyamino-1-(5-phospho-D-ribosyl)imidazole <=> 1-(5-Phospho-D-ribosyl)-5-amino-4-imidazolecarboxylate (R07405, EC 5.4.99.18). Catalysed by 5-(carboxyamino)imidazole ribonucleotide mutase: purE (SMB_G1414).
